A KEGG organism pathway
Organism: Thauera sp. GDN1 (Prokaryotes > Bacteria > Betaproteobacteria > Thauera)
Derived from the reference map by orthology, which does not show that the pathway is active here.
Only part of this genome's gene assignments is listed here. (part 2 of 2)

[Reaction sequence 14]
11. Cobalt-precorrin 7 => Cobalt-precorrin 8. Cobalt-precorrin 7 + S-Adenosyl-L-methionine <=> Cobalt-precorrin 8 + S-Adenosyl-L-homocysteine (R07775, EC 2.1.1.289). Catalysed by precorrin-6B C5,15-methyltransferase / cobalt-precorrin-6B C5,C15-methyltransferase: cbiET.
12. Cobalt-precorrin 8 <=> Cobyrinate (R05814, EC 5.4.99.60). Catalysed by precorrin-8X/cobalt-precorrin-8 methylmutase: cbiC (CKCBHOJB_02806).
13. Cobyrinate => Cob(II)yrinate a,c diamide. Cobyrinate + 2 L-Glutamine + 2 ATP + 2 H2O <=> Cob(II)yrinate a,c diamide + 2 L-Glutamate + 2 ADP + 2 Orthophosphate (R05815, EC 6.3.5.11). Catalysed by cobyrinic acid a,c-diamide synthase: cbiA (CKCBHOJB_03373).

[Reaction sequence 15 (genes listed for only part of it)]
1. GTP => 2,5-Diamino-6-(5-phospho-D-ribosylamino)pyrimidin-4(3H)-one. GTP + 4 H2O <=> Formate + 2,5-Diamino-6-(5-phospho-D-ribosylamino)pyrimidin-4(3H)-one + 2 Orthophosphate (R00425, EC 3.5.4.25). Catalysed by GTP cyclohydrolase II: ribA (CKCBHOJB_01821); 3,4-dihydroxy 2-butanone 4-phosphate synthase / GTP cyclohydrolase II: ribBA (CKCBHOJB_03477).
2. 2,5-Diamino-6-(5-phospho-D-ribosylamino)pyrimidin-4(3H)-one => 5-Amino-6-(5'-phosphoribosylamino)uracil. 2,5-Diamino-6-(5-phospho-D-ribosylamino)pyrimidin-4(3H)-one + H2O <=> 5-Amino-6-(5'-phosphoribosylamino)uracil + Ammonia (R03459, EC 3.5.4.26). Catalysed by diaminohydroxyphosphoribosylaminopyrimidine deaminase / 5-amino-6-(5-phosphoribosylamino)uracil reductase: ribD_1 (CKCBHOJB_01148), ribD_2 (CKCBHOJB_01822).
3. 5-Amino-6-(5'-phosphoribosylamino)uracil => 5-Amino-6-(5'-phospho-D-ribitylamino)uracil. 5-Amino-6-(5'-phospho-D-ribitylamino)uracil + NADP+ <=> 5-Amino-6-(5'-phosphoribosylamino)uracil + NADPH + H+ (R03458, EC 1.1.1.193). Catalysed by diaminohydroxyphosphoribosylaminopyrimidine deaminase / 5-amino-6-(5-phosphoribosylamino)uracil reductase: ribD_1, ribD_2.
4. 5-Amino-6-(5'-phospho-D-ribitylamino)uracil => 5-Amino-6-(1-D-ribitylamino)uracil. Reaction R07280.
5. New starting compound: D-Ribulose 5-phosphate => L-3,4-Dihydroxybutan-2-one 4-phosphate. D-Ribulose 5-phosphate <=> L-3,4-Dihydroxybutan-2-one 4-phosphate + Formate (R07281, EC 4.1.99.12). Catalysed by 3,4-dihydroxy 2-butanone 4-phosphate synthase / GTP cyclohydrolase II: ribBA.
6. 5-Amino-6-(1-D-ribitylamino)uracil + L-3,4-Dihydroxybutan-2-one 4-phosphate => 6,7-Dimethyl-8-(D-ribityl)lumazine. 5-Amino-6-(1-D-ribitylamino)uracil + L-3,4-Dihydroxybutan-2-one 4-phosphate <=> 6,7-Dimethyl-8-(D-ribityl)lumazine + 2 H2O + Orthophosphate (R04457, EC 2.5.1.78). Catalysed by 6,7-dimethyl-8-ribityllumazine synthase: ribH (CKCBHOJB_03478).
7. 6,7-Dimethyl-8-(D-ribityl)lumazine => Riboflavin. 2 6,7-Dimethyl-8-(D-ribityl)lumazine <=> Riboflavin + 5-Amino-6-(1-D-ribitylamino)uracil (R00066, EC 2.5.1.9). Catalysed by riboflavin synthase: ribE (CKCBHOJB_03476).
8. Riboflavin => FMN. ATP + Riboflavin <=> ADP + FMN (R00549, EC 2.7.1.26). Catalysed by riboflavin kinase / FMN adenylyltransferase: ribF (CKCBHOJB_01472).
9. FMN => FAD. ATP + FMN <=> Diphosphate + FAD (R00161, EC 2.7.7.2). Catalysed by riboflavin kinase / FMN adenylyltransferase: ribF.

[Reaction sequence 16]
1. Chorismate <=> 4-Hydroxybenzoate. Reaction R01302 (ubiC), as in step 1 of reaction sequence 4.
2. 4-Hydroxybenzoate + all-trans-Polyprenyl diphosphate => 4-Hydroxy-3-polyprenylbenzoate. Reaction R05000 (ubiA), as in step 2 of reaction sequence 4.
3. 4-Hydroxy-3-polyprenylbenzoate => 2-Polyprenylphenol. Reaction R04985 (ubiD, ubiX), as in step 3 of reaction sequence 4.
4. 2-Polyprenylphenol => 2-Polyprenyl-6-hydroxyphenol. 2-Polyprenylphenol + Prephenate + Acceptor <=> 2-Polyprenyl-6-hydroxyphenol + Phenylpyruvate + CO2 + Reduced acceptor (R13439, EC 1.97.1.15). Catalysed by 2-(all-trans-polyprenyl)phenol 6-hydroxylase (prephenate) UbiU: yhbU_2 (CKCBHOJB_03228); 2-(all-trans-polyprenyl)phenol 6-hydroxylase (prephenate) UbiV: CKCBHOJB_03229.
5. 2-Polyprenyl-6-hydroxyphenol => 2-Polyprenyl-6-methoxyphenol. Reaction R08769 (ubiG_1), as in step 5 of reaction sequence 4.
6. 2-Polyprenyl-6-methoxyphenol => 2-Methoxy-6-all-trans-polyprenyl-1,4-benzoquinol. 2-Polyprenyl-6-methoxyphenol + Prephenate + Acceptor <=> 2-Methoxy-6-all-trans-polyprenyl-1,4-benzoquinol + Phenylpyruvate + CO2 + Reduced acceptor (R13440, EC 1.97.1.15). Catalysed by 2-(all-trans-polyprenyl)phenol 6-hydroxylase (prephenate) UbiU: yhbU_2; 2-(all-trans-polyprenyl)phenol 6-hydroxylase (prephenate) UbiV: CKCBHOJB_03229.
7. 2-Methoxy-6-all-trans-polyprenyl-1,4-benzoquinol => 5-Methoxy-2-methyl-3-(all-trans-polyprenyl)benzene-1,4-diol. Reaction R09737 (ubiE_1), as in step 7 of reaction sequence 4.
8. 5-Methoxy-2-methyl-3-(all-trans-polyprenyl)benzene-1,4-diol => 3-Demethylubiquinol. 5-Methoxy-2-methyl-3-(all-trans-polyprenyl)benzene-1,4-diol + Prephenate + Acceptor <=> 3-Demethylubiquinol + Phenylpyruvate + CO2 + Reduced acceptor (R13441, EC 1.97.1.15). Catalysed by 2-(all-trans-polyprenyl)phenol 6-hydroxylase (prephenate) UbiU: yhbU_2; 2-(all-trans-polyprenyl)phenol 6-hydroxylase (prephenate) UbiV: CKCBHOJB_03229.
9. 3-Demethylubiquinol => Ubiquinol. Reaction R12657 (ubiG_1), as in step 9 of reaction sequence 4.

[Reaction sequence 17]
1. L-Glutamine => Carbamoyl phosphate. 2 ATP + L-Glutamine + HCO3- + H2O <=> 2 ADP + Orthophosphate + L-Glutamate + Carbamoyl phosphate (R00575, EC 6.3.5.5). Catalysed by carbamoyl-phosphate synthase large subunit: carB (CKCBHOJB_01417), CKCBHOJB_01677; carbamoyl-phosphate synthase small subunit: carA (CKCBHOJB_01416).
2. Carbamoyl phosphate => N-Carbamoyl-L-aspartate. Carbamoyl phosphate + L-Aspartate <=> Orthophosphate + N-Carbamoyl-L-aspartate (R01397, EC 2.1.3.2). Catalysed by aspartate carbamoyltransferase catalytic subunit: pyrB (CKCBHOJB_00502).
3. N-Carbamoyl-L-aspartate => (S)-Dihydroorotate. (S)-Dihydroorotate + H2O <=> N-Carbamoyl-L-aspartate (R01993, EC 3.5.2.3). Catalysed by dihydroorotase: pyrC' (CKCBHOJB_00501), pyrC (CKCBHOJB_00758).
4. (S)-Dihydroorotate => Orotate. (S)-Dihydroorotate + Fumarate <=> Orotate + Succinate (R01867, EC 1.3.98.1). Catalysed by dihydroorotate dehydrogenase (fumarate): preA (CKCBHOJB_00332). Alternatively: (S)-Dihydroorotate + Quinone <=> Orotate + Hydroquinone (R01868, EC 1.3.5.2). Catalysed by dihydroorotate dehydrogenase: pyrD_1 (CKCBHOJB_02151), pyrD_3 (CKCBHOJB_02998).
5. Orotate + 5-Phospho-alpha-D-ribose 1-diphosphate => Orotidine 5'-phosphate. Orotidine 5'-phosphate + Diphosphate <=> Orotate + 5-Phospho-alpha-D-ribose 1-diphosphate (R01870, EC 2.4.2.10). Catalysed by orotate phosphoribosyltransferase: pyrE (CKCBHOJB_03259).
6. Orotidine 5'-phosphate => UMP. Orotidine 5'-phosphate <=> UMP + CO2 (R00965, EC 4.1.1.23). Catalysed by orotidine-5'-phosphate decarboxylase: pyrF (CKCBHOJB_03106).

[Reaction sequence 18 (genes listed for only part of it)]
1. Uroporphyrinogen III => Precorrin 2. Reaction R03194 (cysG_1, cysG_2, hemX), as in step 1 of reaction sequence 14.
2. Precorrin 2 => Precorrin 3A. S-Adenosyl-L-methionine + Precorrin 2 <=> S-Adenosyl-L-homocysteine + Precorrin 3A + H+ (R03948, EC 2.1.1.130). Catalysed by precorrin-2/cobalt-factor-2 C20-methyltransferase: cbiL.
3. Precorrin 3A => Precorrin 3B. Reaction R05217.
4. Precorrin 3B => Precorrin 4. S-Adenosyl-L-methionine + Precorrin 3B <=> S-Adenosyl-L-homocysteine + Precorrin 4 (R05180, EC 2.1.1.131). Catalysed by precorrin-3B C17-methyltransferase / cobalt-factor III methyltransferase: CKCBHOJB_02800.
5. Precorrin 4 => Precorrin 5. S-Adenosyl-L-methionine + Precorrin 4 <=> S-Adenosyl-L-homocysteine + Precorrin 5 (R05181, EC 2.1.1.133). Catalysed by precorrin-4/cobalt-precorrin-4 C11-methyltransferase: cbiF.
6. Precorrin 5 => Precorrin 6X. Reaction R05219.
7. Precorrin 6X => Precorrin 6Y. Reaction R05150.
8. Precorrin 6Y => Precorrin 8X. 2 S-Adenosyl-L-methionine + Precorrin 6Y <=> 2 S-Adenosyl-L-homocysteine + Precorrin 8X + CO2 (R05149, EC 2.1.1.132). Catalysed by precorrin-6B C5,15-methyltransferase / cobalt-precorrin-6B C5,C15-methyltransferase: cbiET.
9. Precorrin 8X <=> Hydrogenobyrinate (R05177, EC 5.4.99.61). Catalysed by precorrin-8X/cobalt-precorrin-8 methylmutase: cbiC.
10. Hydrogenobyrinate => Hydrogenobyrinate a,c diamide. Hydrogenobyrinate + 2 L-Glutamine + 2 ATP + 2 H2O <=> Hydrogenobyrinate a,c diamide + 2 Orthophosphate + 2 L-Glutamate + 2 ADP (R05224, EC 6.3.5.9). Catalysed by cobyrinic acid a,c-diamide synthase: cbiA.
11. Hydrogenobyrinate a,c diamide => Cob(II)yrinate a,c diamide. Reaction R05227.

[Reaction sequence 19 (genes listed for only part of it)]
1. Sulfur-carrier protein => Adenylyl-[sulfur-carrier protein]. Reaction R07459.
2. Adenylyl-[sulfur-carrier protein] => Thiocarboxy-[sulfur-carrier protein]. Reaction R07461.
3. New starting compound: L-Tyrosine => Iminoglycine. Reaction R10246.
4. 1-Deoxy-D-xylulose 5-phosphate + Iminoglycine + Thiocarboxy-[sulfur-carrier protein] => 2-[(2R,5Z)-2-Carboxy-4-methylthiazol-5(2H)-ylidene]ethyl phosphate. 1-Deoxy-D-xylulose 5-phosphate + Iminoglycine + Thiocarboxy-[sulfur-carrier protein] <=> 2-[(2R,5Z)-2-Carboxy-4-methylthiazol-5(2H)-ylidene]ethyl phosphate + Sulfur-carrier protein + 2 H2O (R10247, EC 2.8.1.10). Catalysed by thiazole synthase: thiG (CKCBHOJB_03553).
5. 2-[(2R,5Z)-2-Carboxy-4-methylthiazol-5(2H)-ylidene]ethyl phosphate => 2-(2-Carboxy-4-methylthiazol-5-yl)ethyl phosphate. Reaction R09977.
6. New starting compound: Aminoimidazole ribotide => 4-Amino-2-methyl-5-(phosphooxymethyl)pyrimidine. Aminoimidazole ribotide + S-Adenosyl-L-methionine <=> 4-Amino-2-methyl-5-(phosphooxymethyl)pyrimidine + 5'-Deoxyadenosine + L-Methionine + Formate + CO (R03472, EC 4.1.99.17). Catalysed by phosphomethylpyrimidine synthase: thiC (CKCBHOJB_00728).
7. 4-Amino-2-methyl-5-(phosphooxymethyl)pyrimidine => 4-Amino-5-hydroxymethyl-2-methylpyrimidine diphosphate. ATP + 4-Amino-2-methyl-5-(phosphooxymethyl)pyrimidine <=> ADP + 4-Amino-5-hydroxymethyl-2-methylpyrimidine diphosphate (R04509, EC 2.7.4.7). Catalysed by hydroxymethylpyrimidine/phosphomethylpyrimidine kinase: thiD_1 (CKCBHOJB_00514), thiD_2 (CKCBHOJB_00729).
8. 4-Amino-5-hydroxymethyl-2-methylpyrimidine diphosphate + 2-(2-Carboxy-4-methylthiazol-5-yl)ethyl phosphate => Thiamin monophosphate. 4-Amino-5-hydroxymethyl-2-methylpyrimidine diphosphate + 2-(2-Carboxy-4-methylthiazol-5-yl)ethyl phosphate <=> Thiamin monophosphate + Diphosphate + CO2 (R10712, EC 2.5.1.3). Catalysed by thiamine-phosphate pyrophosphorylase: thiE (CKCBHOJB_00515).
9. Thiamin monophosphate => Thiamin diphosphate. ATP + Thiamin monophosphate <=> ADP + Thiamin diphosphate (R00617, EC 2.7.4.16). Catalysed by thiamine-monophosphate kinase: thiL (CKCBHOJB_03231).

[Reaction sequence 20 (genes listed for only part of it)]
1. D-Erythrose 4-phosphate <=> 4-Phospho-D-erythronate. D-Erythrose 4-phosphate + NAD+ + H2O <=> 4-Phospho-D-erythronate + NADH + H+ (R01825, EC 1.2.1.72). Catalysed by D-erythrose 4-phosphate dehydrogenase: epd (CKCBHOJB_02156).
2. 4-Phospho-D-erythronate <=> 2-Oxo-3-hydroxy-4-phosphobutanoate. Reaction R04210.
3. 2-Oxo-3-hydroxy-4-phosphobutanoate <=> O-Phospho-4-hydroxy-L-threonine. O-Phospho-4-hydroxy-L-threonine + 2-Oxoglutarate <=> 2-Oxo-3-hydroxy-4-phosphobutanoate + L-Glutamate (R05085, EC 2.6.1.52). Catalysed by phosphoserine aminotransferase: serC_1 (CKCBHOJB_01305), serC_2 (CKCBHOJB_02999).
4. O-Phospho-4-hydroxy-L-threonine => 2-Amino-3-oxo-4-phosphonooxybutyrate. O-Phospho-4-hydroxy-L-threonine + NAD+ <=> 2-Amino-3-oxo-4-phosphonooxybutyrate + NADH + H+ (R05681, EC 1.1.1.262). Catalysed by 4-hydroxythreonine-4-phosphate dehydrogenase: pdxA (CKCBHOJB_01075).
5. 2-Amino-3-oxo-4-phosphonooxybutyrate => 3-Amino-2-oxopropyl phosphate. 2-Amino-3-oxo-4-phosphonooxybutyrate <=> 3-Amino-2-oxopropyl phosphate + CO2 (R07406, EC 1.1.1.262). Catalysed by 4-hydroxythreonine-4-phosphate dehydrogenase: pdxA.
6. 3-Amino-2-oxopropyl phosphate => Pyridoxine phosphate. 3-Amino-2-oxopropyl phosphate + 1-Deoxy-D-xylulose 5-phosphate <=> Pyridoxine phosphate + Orthophosphate + 2 H2O (R05838, EC 2.6.99.2). Catalysed by pyridoxine 5-phosphate synthase: pdxJ (CKCBHOJB_01870).
7. Pyridoxine phosphate => Pyridoxal phosphate. Reaction R00278.

[Reaction sequence 21 (genes listed for only part of it)]
1. L-Valine <=> 3-Methyl-2-oxobutanoic acid. L-Valine + 2-Oxoglutarate <=> 3-Methyl-2-oxobutanoic acid + L-Glutamate (R01214, EC 2.6.1.42). Catalysed by branched-chain amino acid aminotransferase: ilvE (CKCBHOJB_02927).
2. 3-Methyl-2-oxobutanoic acid => 2-Dehydropantoate. 5,10-Methylenetetrahydrofolate + 3-Methyl-2-oxobutanoic acid + H2O <=> Tetrahydrofolate + 2-Dehydropantoate (R01226, EC 2.1.2.11). Catalysed by 3-methyl-2-oxobutanoate hydroxymethyltransferase: panB (CKCBHOJB_02489).
3. 2-Dehydropantoate => (R)-Pantoate. (R)-Pantoate + NADP+ <=> 2-Dehydropantoate + NADPH + H+ (R02472, EC 1.1.1.169). Catalysed by 2-dehydropantoate 2-reductase: panE (CKCBHOJB_02632).
4. New starting compound: L-Aspartate => beta-Alanine. Reaction R00489.
5. (R)-Pantoate + beta-Alanine => Pantothenate. ATP + (R)-Pantoate + beta-Alanine <=> AMP + Diphosphate + Pantothenate (R02473, EC 6.3.2.1). Catalysed by pantoate--beta-alanine ligase: panC (CKCBHOJB_02490).

[Reaction sequence 22 (genes listed for only part of it)]
1. 5-Amino-6-(1-D-ribitylamino)uracil => 5-Amino-5-(4-hydroxybenzyl)-6-(D-ribitylimino)-5,6-dihydrouracil. Reaction R12161.
2. 5-Amino-5-(4-hydroxybenzyl)-6-(D-ribitylimino)-5,6-dihydrouracil => 7,8-Didemethyl-8-hydroxy-5-deazariboflavin. Reaction R12162.
3. New starting compound: (2S)-2-Phospholactate => (2S)-Lactyl-2-diphospho-5'-guanosine. (2S)-2-Phospholactate + GTP <=> (2S)-Lactyl-2-diphospho-5'-guanosine + Diphosphate (R09397, EC 2.7.7.68). Catalysed by 2-phospho-L-lactate/phosphoenolpyruvate guanylyltransferase: cofC_1 (CKCBHOJB_02346), cofC_2 (CKCBHOJB_02384).
4. (2S)-Lactyl-2-diphospho-5'-guanosine + 7,8-Didemethyl-8-hydroxy-5-deazariboflavin => Coenzyme F420-0. 7,8-Didemethyl-8-hydroxy-5-deazariboflavin + (2S)-Lactyl-2-diphospho-5'-guanosine <=> Coenzyme F420-0 + GMP (R09398, EC 2.7.8.28). Catalysed by LPPG:FO 2-phospho-L-lactate transferase: cofD (CKCBHOJB_02344).
5. Coenzyme F420-0 => Coenzyme F420-1. Coenzyme F420-0 + GTP + L-Glutamate <=> Coenzyme F420-1 + GDP + Orthophosphate (R09399, EC 6.3.2.31). Catalysed by coenzyme F420-0:L-glutamate ligase / coenzyme F420-1:gamma-L-glutamate ligase: fbiB (CKCBHOJB_02343).
6. Coenzyme F420-1 => Coenzyme F420. Coenzyme F420-1 + GTP + L-Glutamate <=> Coenzyme F420 + GDP + Orthophosphate (R09400, EC 6.3.2.34). Catalysed by coenzyme F420-0:L-glutamate ligase / coenzyme F420-1:gamma-L-glutamate ligase: fbiB.

[Reaction sequence 23 (genes listed for only part of it)]
1. Tetrahydrofolate => 5,10-Methylenetetrahydrofolate. 5,10-Methylenetetrahydrofolate + Glycine + H2O <=> Tetrahydrofolate + L-Serine (R00945, EC 2.1.2.1). Catalysed by glycine hydroxymethyltransferase: glyA (CKCBHOJB_00437), glyA1 (CKCBHOJB_01150).
2. 5,10-Methylenetetrahydrofolate <=> 5,10-Methenyltetrahydrofolate. 5,10-Methylenetetrahydrofolate + NADP+ <=> 5,10-Methenyltetrahydrofolate + NADPH (R01220, EC 1.5.1.5). Catalysed by methylenetetrahydrofolate dehydrogenase (NADP+) / methenyltetrahydrofolate cyclohydrolase: folD (CKCBHOJB_01207).
3. 5,10-Methenyltetrahydrofolate <=> 10-Formyltetrahydrofolate. 5,10-Methenyltetrahydrofolate + H2O <=> 10-Formyltetrahydrofolate + H+ (R01655, EC 3.5.4.9). Catalysed by methylenetetrahydrofolate dehydrogenase (NADP+) / methenyltetrahydrofolate cyclohydrolase: folD.
4. 10-Formyltetrahydrofolate => Tetrahydrofolate. Reaction R00943.

[Further reactions]
  2-Succinylbenzoyl-CoA => 1,4-Dihydroxy-2-naphthoyl-CoA. 2-Succinylbenzoyl-CoA <=> 1,4-Dihydroxy-2-naphthoyl-CoA + H2O (R07263, EC 4.1.3.36). Catalysed by naphthoate synthase: menB (CKCBHOJB_02419).
  1,4-Dihydroxy-2-naphthoate + all-trans-Polyprenyl diphosphate => Demethylmenaquinol. all-trans-Polyprenyl diphosphate + 1,4-Dihydroxy-2-naphthoate <=> Demethylmenaquinol + Diphosphate + CO2 (R10757, EC 2.5.1.74). Catalysed by 1,4-dihydroxy-2-naphthoate polyprenyltransferase: menA (CKCBHOJB_03435).
  Demethylmenaquinol => Menaquinol. Demethylmenaquinol + S-Adenosyl-L-methionine <=> Menaquinol + S-Adenosyl-L-homocysteine (R09736, EC 2.1.1.163). Catalysed by demethylmenaquinone methyltransferase / 2-methoxy-6-polyprenyl-1,4-benzoquinol methylase: ubiE_1.
  Coproporphyrin III => Fe-coproporphyrin III. Fe-coproporphyrin III + 2 H+ <=> Coproporphyrin III + Fe2+ (R11329, EC 4.99.1.9). Catalysed by protoporphyrin/coproporphyrin ferrochelatase: hemH.
  D-Glucose 1-phosphate => UDP-glucose. UTP + D-Glucose 1-phosphate <=> Diphosphate + UDP-glucose (R00289, EC 2.7.7.9). Catalysed by UTP--glucose-1-phosphate uridylyltransferase: gtaB (CKCBHOJB_02020).
  UDP-glucose => UDP-glucuronate. UDP-glucose + H2O + 2 NAD+ <=> UDP-glucuronate + 2 NADH + 2 H+ (R00286, EC 1.1.1.22). Catalysed by UDPglucose 6-dehydrogenase: tuaD (CKCBHOJB_01004).
  8-Amino-7-(carboxyamino)nonanoate => Dethiobiotin. 8-Amino-7-(carboxyamino)nonanoate + ATP <=> Dethiobiotin + ADP + Orthophosphate (R12934, EC 6.3.3.3). Catalysed by dethiobiotin synthetase: bioD1.
  Siroheme => 12,18-Didecarboxysiroheme. Siroheme <=> 12,18-Didecarboxysiroheme + 2 CO2 (R12000, EC 4.1.1.111). Catalysed by siroheme decarboxylase: CKCBHOJB_02167, CKCBHOJB_02168, CKCBHOJB_02169.
  Chorismate => 4-Amino-4-deoxychorismate. Chorismate + L-Glutamine <=> 4-Amino-4-deoxychorismate + L-Glutamate (R01716, EC 2.6.1.85). Catalysed by para-aminobenzoate synthetase / 4-amino-4-deoxychorismate lyase: pabB (CKCBHOJB_02563).
  4-Amino-4-deoxychorismate => 4-Aminobenzoate. 4-Amino-4-deoxychorismate <=> 4-Aminobenzoate + Pyruvate (R05553, EC 4.1.3.38). Catalysed by para-aminobenzoate synthetase / 4-amino-4-deoxychorismate lyase: pabB.
  Phylloquinone => Phylloquinol. Phylloquinone + NADH + H+ <=> Phylloquinol + NAD+ (R03816, EC 1.6.5.2). Catalysed by NAD(P)H dehydrogenase (quinone): CKCBHOJB_02502.
  Heme => Heme O. Heme + H2O + trans,trans-Farnesyl diphosphate <=> Heme O + Diphosphate (R07411, EC 2.5.1.141). Catalysed by heme o synthase: ctaB (CKCBHOJB_00671).
  Heme O => Heme A. Heme O + H2O + 2 Acceptor <=> Heme A + 2 Reduced acceptor (R07412, EC 1.17.99.9). Catalysed by heme a synthase: ctaA (CKCBHOJB_00670).
  GTP => 7,8-Dihydroneopterin 3'-triphosphate. GTP + H2O <=> 7,8-Dihydroneopterin 3'-triphosphate + Formate (R00424, EC 3.5.4.16). Catalysed by GTP cyclohydrolase IA: folE; GTP cyclohydrolase IB: folE2.
  7,8-Dihydroneopterin 3'-triphosphate => 6-Pyruvoyltetrahydropterin. 7,8-Dihydroneopterin 3'-triphosphate <=> 6-Pyruvoyltetrahydropterin + Triphosphate (R04286, EC 4.2.3.12). Catalysed by 6-pyruvoyltetrahydropterin/6-carboxytetrahydropterin synthase: CKCBHOJB_01505.
  4-Methyl-5-(2-phosphooxyethyl)thiazole + 4-Amino-5-hydroxymethyl-2-methylpyrimidine diphosphate => Thiamin monophosphate. 4-Amino-5-hydroxymethyl-2-methylpyrimidine diphosphate + 4-Methyl-5-(2-phosphooxyethyl)thiazole <=> Diphosphate + Thiamin monophosphate (R03223, EC 2.5.1.3). Catalysed by thiamine-phosphate pyrophosphorylase: thiE.
  Menaquinone => Menaquinol. Menaquinone + H+ + NADH <=> Menaquinol + NAD+ (R02964, EC 1.6.5.2). Catalysed by NAD(P)H dehydrogenase (quinone): CKCBHOJB_02502.
  NAD+ => NADP+. ATP + NAD+ <=> ADP + NADP+ (R00104, EC 2.7.1.23). Catalysed by NAD+ kinase: nadK (CKCBHOJB_01409).
  Dihydrofolate <=> Folate. Dihydrofolate + NAD+ <=> Folate + NADH + H+ (R02235, EC 1.5.1.3). Catalysed by dihydrofolate reductase: dhfrIII.
  Folate => Tetrahydrofolate. Tetrahydrofolate + 2 NAD+ <=> Folate + 2 NADH + 2 H+ (R00937, EC 1.5.1.3). Catalysed by dihydrofolate reductase: dhfrIII.
  Tetrahydrofolate <=> THF-L-glutamate. ATP + Tetrahydrofolate + L-Glutamate <=> ADP + Orthophosphate + THF-L-glutamate (R00942, EC 6.3.2.17). Catalysed by dihydrofolate synthase / folylpolyglutamate synthase: folC.
  Folate => Tetrahydrofolate. Tetrahydrofolate + 2 NADP+ <=> Folate + 2 NADPH + 2 H+ (R00940, EC 1.5.1.3). Catalysed by dihydrofolate reductase: dhfrIII.
  Dihydrofolate <=> Folate. Dihydrofolate + NADP+ <=> Folate + NADPH + H+ (R02236, EC 1.5.1.3). Catalysed by dihydrofolate reductase: dhfrIII.
  UDP-glucuronate <=> UDP-D-galacturonate (R01385, EC 5.1.3.6). Catalysed by UDP-glucuronate 4-epimerase: wbgU (CKCBHOJB_00741).
  4-Amino-5-hydroxymethyl-2-methylpyrimidine => 4-Amino-2-methyl-5-(phosphooxymethyl)pyrimidine. ATP + 4-Amino-5-hydroxymethyl-2-methylpyrimidine <=> ADP + 4-Amino-2-methyl-5-(phosphooxymethyl)pyrimidine (R03471, EC 2.7.1.49). Catalysed by hydroxymethylpyrimidine/phosphomethylpyrimidine kinase: thiD_1, thiD_2.
  Enzyme N6-(dihydrolipoyl)lysine <=> Enzyme N6-(lipoyl)lysine. Enzyme N6-(dihydrolipoyl)lysine + NAD+ <=> Enzyme N6-(lipoyl)lysine + NADH + H+ (R07618, EC 1.8.1.4). Catalysed by dihydrolipoyl dehydrogenase: lpdA_1 (CKCBHOJB_01200), lpd (CKCBHOJB_01759), lpdA_2 (CKCBHOJB_02063).
  L-Methionine => S-Adenosyl-L-methionine. Orthophosphate + Diphosphate + S-Adenosyl-L-methionine <=> ATP + L-Methionine + H2O (R00177, EC 2.5.1.6). Catalysed by S-adenosylmethionine synthetase: metK (CKCBHOJB_03449).
  Nicotinamide => Nicotinate. Nicotinamide + H2O <=> Nicotinate + Ammonia (R01268, EC 3.5.1.19). Catalysed by nicotinamidase/pyrazinamidase: pncA (CKCBHOJB_01029).
  Nicotinate => Nicotinate D-ribonucleotide. Nicotinate D-ribonucleotide + Diphosphate + ADP + Orthophosphate <=> Nicotinate + 5-Phospho-alpha-D-ribose 1-diphosphate + ATP + H2O + H+ (R01724, EC 6.3.4.21). Catalysed by nicotinate phosphoribosyltransferase: pncB2 (CKCBHOJB_01028).
  Cob(I)alamin => Cobamide coenzyme. ATP + Cob(I)alamin <=> Triphosphate + Cobamide coenzyme (R01492, EC 2.5.1.17). Catalysed by cob(I)alamin adenosyltransferase: cobO; cob(I)alamin adenosyltransferase: btuR.
  Biopterin => Tetrahydrobiopterin. Tetrahydrobiopterin + 2 NADP+ <=> Biopterin + 2 NADPH + 2 H+ (R01812, EC 1.5.1.33). Catalysed by pteridine reductase: fabG_10 (CKCBHOJB_03249).
  L-Cysteine => [Enzyme]-S-sulfanylcysteine. [Enzyme]-cysteine + L-Cysteine <=> [Enzyme]-S-sulfanylcysteine + L-Alanine (R07460, EC 2.8.1.7). Catalysed by cysteine desulfurase: nifS (CKCBHOJB_02004), iscS (CKCBHOJB_02005).
  Reduced FMN => Dimethylbenzimidazole. Reduced FMN + Oxygen <=> Dimethylbenzimidazole + D-Erythrose 4-phosphate + H2O (R09083, EC 1.13.11.79). Catalysed by 5,6-dimethylbenzimidazole synthase: bluB (CKCBHOJB_03004).
  Octanoic acid => [Lipoyl-carrier protein E2]-N6-octanoyl-L-lysine. ATP + Octanoic acid + Lipoyl-carrier protein E2 <=> [Lipoyl-carrier protein E2]-N6-octanoyl-L-lysine + AMP + Diphosphate (R12429, EC 6.3.1.20). Catalysed by lipoate---protein ligase: lipM (CKCBHOJB_00338).
  Biopterin => 7,8-Dihydrobiopterin. 7,8-Dihydrobiopterin + NADP+ <=> Biopterin + NADPH + H+ (R12644, EC 1.5.1.33). Catalysed by pteridine reductase: fabG_10.
  7,8-Dihydrobiopterin => Tetrahydrobiopterin. Tetrahydrobiopterin + NADP+ <=> 7,8-Dihydrobiopterin + NADPH + H+ (R11765, EC 1.5.1.3, 1.5.1.33). Catalysed by dihydrofolate reductase: dhfrIII; pteridine reductase: fabG_10.
  THF-polyglutamate <=> THF-polyglutamate. ATP + THF-polyglutamate(n) + L-Glutamate <=> ADP + Orthophosphate + THF-polyglutamate(n+1) (R04241, EC 6.3.2.17). Catalysed by dihydrofolate synthase / folylpolyglutamate synthase: folC.

Name of this pathway: Biosynthesis of cofactors - Thauera sp. GDN1
KEGG pathway thag01240

[Modules complete in this genome]
  Tetrahydrofolate biosynthesis, GTP => THF (M00126)
  Adenine ribonucleotide biosynthesis, IMP => ADP,ATP (M00049)
  Pyrimidine ribonucleotide biosynthesis, UMP => UDP/UTP,CDP/CTP (M00052)
  NAD biosynthesis, aspartate => quinolinate => NAD (M00115)
  Ubiquinone biosynthesis, prokaryotes, chorismate (+ polyprenyl-PP) => ubiquinol (M00117)
  Glutathione biosynthesis, glutamate => glutathione (M00118)
  Coenzyme A biosynthesis, pantothenate => CoA (M00120)
  Heme biosynthesis, plants and bacteria, glutamate => heme (M00121)
  Cobalamin biosynthesis, cobyrinate a,c-diamide => cobalamin (M00122)
  Biotin biosynthesis, pimeloyl-ACP/CoA => biotin (M00123)
  Pimeloyl-ACP biosynthesis, BioC-BioH pathway, malonyl-ACP => pimeloyl-ACP (M00572)
  Lipoic acid biosynthesis, plants and bacteria, octanoyl-ACP => dihydrolipoyl-E2/H (M00881)
  Molybdenum cofactor biosynthesis, GTP => molybdenum cofactor (M00880)
